A KEGG organism pathway
Organism: Streptomyces sp. Mg1 (Prokaryotes > Bacteria > Actinomycetota > Streptomyces)
Projected from a reference pathway through KEGG orthologs, so not all of it need apply to this organism.

Reactions
* L-Asparagine => L-Aspartate. L-Asparagine + H2O <=> L-Aspartate + Ammonia (R00485, EC 3.5.1.1). Catalysed by L-asparaginase: M444_26125.
* 3-Cyano-L-alanine => gamma-Glutamyl-beta-cyanoalanine. 3-Cyano-L-alanine + L-Glutamate <=> gamma-Glutamyl-beta-cyanoalanine + H2O (R03970, EC 2.3.2.2). Catalysed by gamma-glutamyltranspeptidase / glutathione hydrolase: M444_27420.
* 3-Aminopropiononitrile => gamma-Glutamyl-beta-aminopropiononitrile. 3-Aminopropiononitrile + L-Glutamate <=> gamma-Glutamyl-beta-aminopropiononitrile + H2O (R03971, EC 2.3.2.2). Catalysed by gamma-glutamyltranspeptidase / glutathione hydrolase: M444_27420.
* Dhurrin => (S)-4-Hydroxymandelonitrile. Dhurrin + H2O <=> (S)-4-Hydroxymandelonitrile + beta-D-Glucose (R10035, EC 3.2.1.21). Catalysed by beta-glucosidase: M444_28405, M444_29870; beta-glucosidase: M444_05690, M444_13435.
* Glycine <=> L-Serine. 5,10-Methylenetetrahydrofolate + Glycine + H2O <=> Tetrahydrofolate + L-Serine (R00945, EC 2.1.2.1). Catalysed by glycine hydroxymethyltransferase: glyA (M444_21310), M444_23505, M444_24060.
* Prunasin => Mandelonitrile. Prunasin + H2O <=> Mandelonitrile + D-Glucose (R02558, EC 3.2.1.21). Catalysed by beta-glucosidase: M444_28405, M444_29870; beta-glucosidase: M444_05690, M444_13435.
* Amygdalin => Prunasin. Prunasin + D-Glucose <=> Amygdalin + H2O (R02985, EC 3.2.1.21). Catalysed by beta-glucosidase: M444_28405, M444_29870; beta-glucosidase: M444_05690, M444_13435.
* Lotaustralin => (2R)-2-Hydroxy-2-methylbutanenitrile. Lotaustralin + H2O <=> (2R)-2-Hydroxy-2-methylbutanenitrile + beta-D-Glucose (R10039, EC 3.2.1.21). Catalysed by beta-glucosidase: M444_28405, M444_29870; beta-glucosidase: M444_05690, M444_13435.
* Linamarin => Acetone cyanohydrin. Linamarin + H2O <=> Acetone cyanohydrin + beta-D-Glucose (R10040, EC 3.2.1.21). Catalysed by beta-glucosidase: M444_28405, M444_29870; beta-glucosidase: M444_05690, M444_13435.

Compounds on the reference map, across all species
Ammonia; Glycine; L-Aspartate; L-Serine; L-Phenylalanine; L-Tyrosine; L-Cysteine; L-Asparagine; L-Valine; Glutamate; L-Isoleucine; Formamide; Mandelonitrile; Prunasin; Hydrogen cyanide; Alanine; Linamarin; 3-Cyano-L-alanine; Acetone cyanohydrin; N-Hydroxy-L-tyrosine; (E)-2-Methylpropanal oxime; (S)-4-Hydroxymandelonitrile; (E)-4-Hydroxyphenylacetaldoxime; Dhurrin; 3-Aminopropiononitrile; gamma-Glutamyl-beta-cyanoalanine; alpha-Aminopropiononitrile; gamma-Amino-gamma-cyanobutanoate; gamma-Glutamyl-beta-aminopropiononitrile; Amygdalin; Lotaustralin; N,N-Dihydroxy-L-tyrosine; Phenylacetonitrile; (Z)-Phenylacetaldehyde oxime; (2R)-2-Hydroxy-2-methylbutanenitrile; (E)-2-Methylbutanal oxime; N-Hydroxy-L-phenylalanine; (E)-Phenylacetaldoxime; N,N-Dihydroxy-L-phenylalanine; N-Hydroxy-L-isoleucine; N,N-Dihydroxy-L-isoleucine; (Z)-2-Methylbutanal oxime; N-Hydroxy-L-valine; N,N-Dihydroxy-L-valine; (Z)-2-Methylpropanal oxime

Name of this pathway: Cyanoamino acid metabolism - Streptomyces sp. Mg1
KEGG pathway strm00460
Class: Metabolism > Metabolism of other amino acids

Related pathways
* Alanine, aspartate and glutamate metabolism; Glycine, serine and threonine metabolism; Cysteine and methionine metabolism; Valine, leucine and isoleucine biosynthesis; Tyrosine metabolism; Phenylalanine metabolism; beta-Alanine metabolism; Selenocompound metabolism; D-Amino acid metabolism; Glutathione metabolism; Nitrogen metabolism
